Model Exported from COBRA Toolbox (hongzhonglu/yeast_GEM_multi_omics_analysis): Pentose and glucuronate interconversions
Organism: Saccharomyces cerevisiae S288C
6 reactions and 2 genes.

- H+ + L-arabinose + NADPH => L-arabinitol + NADP(+) in the cytoplasm. arabinose reductase, encoded by GRE3.
- L-arabinitol + NAD => H+ + NADH + L-xylulose in the cytoplasm. L-arabinitol:NAD+ 4-oxidoreductase (L-xylulose-forming), no gene assigned.
- H+ + NADPH + L-xylulose <=> NADP(+) + xylitol in the cytoplasm. Xylitol:NADP+ 4-oxidoreductase (L-xylulose-forming), no gene assigned.
- D-xylose + H+ + NADPH => NADP(+) + xylitol in the cytoplasm. xylose reductase, encoded by GRE3.
- NAD + D-arabinitol => D-xylulose + H+ + NADH in the cytoplasm. D-arabinitol:NAT 4-oxidoreductase, no gene assigned.
- ATP + D-xylulose => ADP + D-xylulose 5-phosphate + H+ in the cytoplasm. xylulokinase, encoded by XKS1.